Generated by homology with MetaCyc database (JunGeng/Microbiota-D3): bile acids degradation
Organism: Coprococcus eutactus ATCC 27759
5 reactions and 3 genes.

1. glycocholate hydrolase (CHOLOYLGLYCINE-HYDROLASE-RXN), EC 3.5.1.24
   glycocholate + H2O → cholate + glycine  (system)
   Genes: bsh

2. 12alpha-hydroxy-3-oxochol-4,6-dien-24-oyl-CoA 6-reductase (BADEL6OXRED-RXN), EC 1.3.1.114
   12alpha-hydroxy-3-oxochol-4,6-dien-24-oyl-CoA + NADH + H+ → 12alpha-hydroxy-3-oxochol-4-en-24-oyl-CoA + NAD+  (system)
   Genes: NQ536_RS06390 or NQ536_RS06160

3. 12alpha-hydroxy-3-oxochol-4-en-24-oyl-CoA 4-reductase (BADEL4OXRED-RXN), EC 1.3.1.114
   12alpha-hydroxy-3-oxochol-4-en-24-oyl-CoA + NADH + H+ → 12alpha-hydroxy-3-oxocholan-24-oyl-CoA + NAD+  (system)
   Genes: NQ536_RS06390 or NQ536_RS06160

4. 3-oxochol-4,6-dien-24-oyl-CoA 6-reductase (RXN-17402), EC 1.3.1.114
   3-oxochol-4,6-dien-24-oyl-CoA + NADH + H+ → 3-oxochol-4-en-24-oyl-CoA + NAD+  (system)
   Genes: NQ536_RS06390 or NQ536_RS06160

5. 3-oxochol-4-en-24-oyl-CoA 4-reductase (RXN-17403), EC 1.3.1.114
   3-oxochol-4-en-24-oyl-CoA + NADH + H+ → 3-oxocholan-24-oyl-CoA + NAD+  (system)
   Genes: NQ536_RS06390 or NQ536_RS06160